Pseudomonas_aeruginosa_RSW8_SEED_model (liaochen1988/Source_code_for_Pseudomonas_Metabolomics_Paper): Fatty acid biosynthesis
Organism: Pseudomonas aeruginosa
23 reactions and 16 genes.
The model file names no subsystems; reactions are grouped by the subsystem or pathway that their identifiers have in BiGG, VMH, KEGG or MetaCyc, so a group may be only a fragment of its pathway.

reaction | equation | compartment | EC | gene rule | PMID
Dodecanoyl acyl carrier protein malonyl CoA C acyltransferasedecarboxylating oxoacyl and enoyl reducing | NADH + 2 H+ + (2E)-Dodecenoyl-[acp] => NAD + Dodecanoyl-ACP | cytosol_0 | 1.3.1.9, 2.3.1.86 | fig|287.6647.peg.3823 | -
dodecanoyl acyl carrier protein malonyl acyl carrier protein C acyltransferase decarboxylating | Dodecanoyl-ACP + Malonyl-acyl-carrierprotein- => CO2 + 3-oxotetradecanoyl-acp + ACP | cytosol_0 | 2.3.1.179, 2.3.1.180, 2.3.1.41 | ((fig|287.6647.peg.2189 or fig|287.6647.peg.4372) and fig|287.6647.peg.1761) or fig|287.6647.peg.4126 | -
Acyl carrier protein acetyltransferase | CoA + H+ + hexadecanoyl-acp <=> Palmitoyl-CoA + ACP | cytosol_0 | - | fig|287.6647.peg.235 or fig|287.6647.peg.2185 | -
Malonyl CoA acyl carrier protein S malonyltransferase | H+ + Malonyl-CoA + ACP <=> CoA + Malonyl-acyl-carrierprotein- | cytosol_0 | 2.3.1.39, 2.3.1.85, 2.3.1.86 | fig|287.6647.peg.235 or fig|287.6647.peg.2185 | -
butyryl acyl carrier protein malonyl acyl carrier protein C acyltransferase decarboxylating | Butyryl-ACP + Malonyl-acyl-carrierprotein- => CO2 + 3-Oxohexanoyl-[acp] + ACP | cytosol_0 | 2.3.1.179, 2.3.1.180, 2.3.1.41 | ((fig|287.6647.peg.4372 or fig|287.6647.peg.2189) and fig|287.6647.peg.1761) or fig|287.6647.peg.4126 | -
fatty-acyl-ACP hydrolase | H2O + Octanoyl-ACP <=> H+ + octanoate + ACP | cytosol_0 | 3.1.2.-, 3.1.2.14 | fig|287.6647.peg.1455 | -
acetyl-CoA:[acyl-carrier-protein] S-acetyltransferase | Acetyl-CoA + ACP <=> CoA + Acetyl-ACP | cytosol_0 | 2.3.1.179, 2.3.1.180, 2.3.1.38 | (fig|287.6647.peg.4372 or fig|287.6647.peg.2189) and fig|287.6647.peg.1761 | -
Acyl acyl carrier protein malonyl acyl carrier protein C acyltransferase decarboxylating | Malonyl-acyl-carrierprotein- + Acetyl-ACP => CO2 + Acetoacetyl-ACP + ACP | cytosol_0 | 2.3.1.179, 2.3.1.180, 2.3.1.41 | ((fig|287.6647.peg.4372 or fig|287.6647.peg.2189) and fig|287.6647.peg.1761) or fig|287.6647.peg.4126 | -
fatty-acyl-ACP hydrolase | H2O + Decanoyl-ACP <=> H+ + Decanoate + ACP | cytosol_0 | 3.1.2.-, 3.1.2.14 | fig|287.6647.peg.1455 | -
hexanoyl acyl carrier protein malonyl acyl carrier protein C acyltransferase decarboxylating | H+ + Hexanoyl-ACP + Malonyl-acyl-carrierprotein- => CO2 + 3-oxooctanoyl-acp + ACP | cytosol_0 | 2.3.1.179, 2.3.1.180, 2.3.1.41 | ((fig|287.6647.peg.4372 or fig|287.6647.peg.2189) and fig|287.6647.peg.1761) or fig|287.6647.peg.4126 | -
Decanoyl acyl carrier protein malonyl acyl carrier protein C acyltransferase decarboxylating | Decanoyl-ACP + Malonyl-acyl-carrierprotein- => CO2 + 3-oxododecanoyl-acp + ACP | cytosol_0 | 2.3.1.179, 2.3.1.180, 2.3.1.41 | (fig|287.6647.peg.1761 and (fig|287.6647.peg.4372 or fig|287.6647.peg.2189)) or fig|287.6647.peg.4126 | -
Tetradecanoyl acyl carrier protein malonyl acyl carrier protein C acyltransferase decarboxylating | Myristoyl-ACP + Malonyl-acyl-carrierprotein- => CO2 + 3-oxohexadecanoyl-acp + ACP | cytosol_0 | 2.3.1.179, 2.3.1.180, 2.3.1.41 | (fig|287.6647.peg.1761 and (fig|287.6647.peg.4372 or fig|287.6647.peg.2189)) or fig|287.6647.peg.4126 | -
Octanoyl acyl carrier protein malonyl acyl carrier protein C acyltransferase decarboxylating | Octanoyl-ACP + Malonyl-acyl-carrierprotein- => CO2 + 3-oxodecanoyl-acp + ACP | cytosol_0 | 2.3.1.179, 2.3.1.180, 2.3.1.41 | (fig|287.6647.peg.1761 and (fig|287.6647.peg.2189 or fig|287.6647.peg.4372)) or fig|287.6647.peg.4126 | -
Decanoyl acyl carrier protein malonyl CoA C acyltransferasedecarboxylating oxoacyl and enoyl reducing | NADH + 2 H+ + (2E)-Decenoyl-[acp] => NAD + Decanoyl-ACP | cytosol_0 | 1.3.1.9, 2.3.1.86 | fig|287.6647.peg.3823 | -
Butyryl acyl carrier protein malonyl CoA C acyltransferasedecarboxylating oxoacyl and enoyl reducing | NADH + 2 H+ + But-2-enoyl-[acyl-carrier protein] => NAD + Butyryl-ACP | cytosol_0 | 1.3.1.9, 2.3.1.86 | fig|287.6647.peg.3823 | -
rxn07579 | NADH + H+ + (2E)-Octadecenoyl-[acp] <=> NAD + Stearoyl-[acyl-carrier protein] | cytosol_0 | 1.3.1.-, 1.3.1.9 | fig|287.6647.peg.3823 | -
Octanoyl acyl carrier protein malonyl CoA C acyltransferasedecarboxylating oxoacyl and enoyl reducing | NADH + H+ + (2E)-Octenoyl-[acp] => NAD + Octanoyl-ACP | cytosol_0 | 1.3.1.9, 2.3.1.86 | fig|287.6647.peg.3823 | -
Palmitate:CoA ligase (AMP-forming) | ATP + CoA + Palmitate => PPi + AMP + H+ + Palmitoyl-CoA | cytosol_0 | 6.2.1.3 | (fig|287.6647.peg.1800 or fig|287.6647.peg.1187 or fig|287.6647.peg.1799 or fig|287.6647.peg.4118) or fig|287.6647.peg.2974 | -
Acetyl-CoA:carbon-dioxide ligase (ADP-forming) | ATP + Acetyl-CoA + H2CO3 <=> ADP + Phosphate + H+ + Malonyl-CoA | cytosol_0 | 6.4.1.2 | (fig|287.6647.peg.563 or fig|287.6647.peg.3435) or fig|287.6647.peg.562 | -
Hexadecanoyl acyl carrier protein malonyl CoA C acyltransferasedecarboxylating oxoacyl and enoyl reducing | NADH + H+ + (2E)-Hexadecenoyl-[acp] => NAD + hexadecanoyl-acp | cytosol_0 | 1.3.1.9, 2.3.1.86 | fig|287.6647.peg.3823 | -
Tetradecanoyl acyl carrier protein malonyl CoA C acyltransferasedecarboxylating oxoacyl and enoyl reducing | NAD + Myristoyl-ACP <=> NADH + 2 H+ + (2E)-Tetradecenoyl-[acp] | cytosol_0 | 1.3.1.9, 2.3.1.86 | fig|287.6647.peg.3823 | -
(3R)-3-Hydroxypalmitoyl-[acyl-carrier-protein] hydro-lyase | H2O + (2E)-Tetradecenoyl-[acp] => HMA | cytosol_0 | 2.3.1.85, 2.3.1.86, 4.2.1.59 | unknown gene | -
Hexanoyl acyl carrier protein malonyl CoA C acyltransferasedecarboxylating oxoacyl and enoyl reducing | NADH + H+ + (2E)-Hexenoyl-[acp] => NAD + Hexanoyl-ACP | cytosol_0 | 1.3.1.9, 2.3.1.86 | fig|287.6647.peg.3823 | -

Genes: fig|287.6647.peg.4372, fig|287.6647.peg.2189, fig|287.6647.peg.1761, fig|287.6647.peg.4126, fig|287.6647.peg.3823, fig|287.6647.peg.235, fig|287.6647.peg.2185, fig|287.6647.peg.1455, fig|287.6647.peg.1800, fig|287.6647.peg.1187, fig|287.6647.peg.1799, fig|287.6647.peg.4118, fig|287.6647.peg.2974, fig|287.6647.peg.563, fig|287.6647.peg.3435, fig|287.6647.peg.562